Clostridium sp M62/1 (cgj-tang/MAMBO_MCMC_run): Citric Acid Cycle
Organism: Clostridium sp. M62/1
3 reactions and 7 genes.
The model file names no subsystems; reactions are grouped by the subsystem or pathway that their identifiers have in BiGG, VMH, KEGG or MetaCyc, so a group may be only a fragment of its pathway.

reaction | equation | compartment | EC | gene rule | PMID
CITL: Citrate lyase | Citrate -> acetate + Oxaloacetate | cytosol | 4.1.3.6 | 0000000.0.peg.126 [g153] and 0000000.0.peg.127 [g154] and 0000000.0.peg.128 [g155] | -
PPCKr: phosphoenolpyruvate carboxykinase | ATP + Oxaloacetate <-> ADP + CO2 + Phosphoenolpyruvate | cytosol | 4.1.1.49 | 411486.3.peg.1282 [g469] and 411486.3.peg.1283 [g470] | -
FUM: fumarase | Fumarate + H2O <-> (S)-malate(2-) | cytosol | 4.2.1.2 | 411486.3.peg.1323 [g271] or 411486.3.peg.1324 [g272] | -

Genes: 0000000.0.peg.126, 0000000.0.peg.127, 0000000.0.peg.128, 411486.3.peg.1323, 411486.3.peg.1324, 411486.3.peg.1282, 411486.3.peg.1283